Lipopolysaccharide Biosynthesis / Recycling in Corynebacterium kroppenstedtii DSM 44385
Subsystem of KBase model GCF_000023145.1, a genome-scale metabolic model of Corynebacterium kroppenstedtii DSM 44385. It holds 10 reactions.
The model file names no subsystems; reactions are grouped by the subsystem or pathway that their identifiers have in BiGG, VMH, KEGG or MetaCyc, so a group may be only a fragment of its pathway.

reaction | equation | compartment | EC | gene rule | PMID
rxn08708_c0: LPS heptose kinase I (LPS core synthesis) | ATP + heptosyl-heptosyl-kdo2-lipidA => ADP + 4 H+ + phospho-heptosyl-heptosyl-kdo2-lipidA | cytosol | - | - | -
rxn08712_c0: heptosyltransferase III (LPS core synthesis) | ADP-L-glycero-D-manno-heptose + phospho-heptosyl-heptosyl-kdo2-lipidA => ADP + heptosyl-phospho-heptosyl-heptosyl-kdo2-lipidA | cytosol | - | - | -
rxn08709_c0: LPS heptose kinase II (LPS core synthesis) | ATP + heptosyl-phospho-heptosyl-heptosyl-kdo2-lipidA => ADP + H+ + phospho-heptosyl-phospho-heptosyl-heptosyl-kdo2-lipidA | cytosol | - | - | -
rxn08954_c0: 3-deoxy-D-manno-octulosonic acid transferase III (LPS core biosynthesis) | CMP-KDO + phospho-heptosyl-phospho-heptosyl-heptosyl-kdo2-lipidA => CMP + H+ + kdo-phospho-heptosyl-phospho-heptosyl-heptosyl-kdo2-lipidA | cytosol | - | - | -
rxn09225_c0: rhamnosyltransferase I (LPS core biosynthesis) | 4 H+ + dTDP-rhamnose + kdo-phospho-heptosyl-phospho-heptosyl-heptosyl-kdo2-lipidA => dTDP + inner core oligosaccharide lipid A | cytosol | - | - | -
rxn08618_c0: glucosyltransferase I (LPS core synthesis) | UDP-glucose + inner core oligosaccharide lipid A => UDP + 4 H+ + glucosyl-inner core oligosaccharide lipid A | cytosol | - | - | -
rxn08583_c0: galactosyltransferase I (LPS core synthesis) | UDP-glucose + glucosyl-inner core oligosaccharide lipid A => UDP + galactosyl-glucosyl-inner core oligosaccharide lipid A | cytosol | - | - | -
rxn08619_c0: glucosyltransferase II (LPS core synthesis) | UDP-glucose + galactosyl-glucosyl-inner core oligosaccharide lipid A => UDP + glucosyl-galactosyl-glucosyl-inner core oligosaccharide lipid A | cytosol | - | - | -
rxn08620_c0: glucosyltransferase III (LPS core synthesis) | UDP-glucose + glucosyl-galactosyl-glucosyl-inner core oligosaccharide lipid A => UDP + glucosyl-glucosyl-galactosyl-glucosyl-inner core oligosaccharide lipid A | cytosol | - | - | -
rxn08713_c0: heptosyltransferase IV (LPS core synthesis) | ADP-L-glycero-D-manno-heptose + glucosyl-glucosyl-galactosyl-glucosyl-inner core oligosaccharide lipid A => ADP + core oligosaccharide lipid A | cytosol | - | - | -